# Cardiolipin Biosynthesis CL(12:0/12:0/14:0/24:0) (SMP0188997)

Organism: Homo sapiens
Category: Metabolite Pathway / Metabolic

## Summary
Cardiolipin (CL) is an important component of the inner mitochondrial membrane where it constitutes about 20% of the total lipid composition. It is essential for the optimal function of numerous enzymes that are involved in mitochondrial energy metabolism (Wikipedia). Cardiolipin biosynthesis occurs mainly in the mitochondria, but there also exists an alternative synthesis route for CDP-diacylglycerol that takes place in the endoplasmic reticulum. This second route may supplement this pathway. All membrane-localized enzymes are coloured dark green in the image. First, dihydroxyacetone phosphate (or glycerone phosphate) from glycolysis is used by the cytosolic enzyme glycerol-3-phosphate dehydrogenase [NAD(+)] to synthesize sn-glycerol 3-phosphate. Second, the mitochondrial outer membrane enzyme glycerol-3-phosphate acyltransferase esterifies an acyl-group to the sn-1 position of sn-glycerol 3-phosphate to form 1-acyl-sn-glycerol 3-phosphate (lysophosphatidic acid or LPA). Third, the enzyme 1-acyl-sn-glycerol-3-phosphate acyltransferase converts LPA into phosphatidic acid (PA or 1,2-diacyl-sn-glycerol 3-phosphate) by esterifying an acyl-group to the sn-2 position of the glycerol backbone. PA is then transferred to the inner mitochondrial membrane to continue cardiolipin synthesis. Fourth, magnesium-dependent phosphatidate cytidylyltransferase catalyzes the conversion of PA into CDP-diacylglycerol. Fifth, CDP-diacylglycerol--glycerol-3-phosphate 3-phosphatidyltransferase synthesizes phosphatidylglycerophosphate (PGP). Sixth, phosphatidylglycerophosphatase and protein-tyrosine phosphatase dephosphorylates PGP to form phosphatidylglycerol (PG). Last, cardiolipin synthase catalyzes the synthesis of cardiolipin by transferring a phosphatidyl group from a second CDP-diacylglycerol to PG. It requires a divalent metal cation cofactor.

## Reactions among these elements
1. Dihydroxyacetone phosphate + NADH => Glycerol 3-phosphate + NAD; catalysed by Glycerol-3-phosphate dehydrogenase [NAD(+)], cytoplasmic (GPD1)
2. Lauroyl-CoA + Glycerol 3-phosphate => Coenzyme A + LysoPA(12:0/0:0); catalysed by Glycerol-3-phosphate acyltransferase (GPAM), glycerol-3-phosphate acyltransferase
3. LysoPA(12:0/0:0) + Lauroyl-CoA => Coenzyme A + PA(12:0/12:0); catalysed by 1-Acyl-sn-glycerol-3-phosphate acyltransferase epsilon

## Proteins
Glycerol-3-phosphate dehydrogenase [NAD(+)], cytoplasmic (GPD1, P21695); 1-Acyl-sn-glycerol-3-phosphate acyltransferase epsilon (AGPAT5, Q9NUQ2); Phosphatidate cytidylyltransferase 2 (CDS2, O95674); CDP-diacylglycerol--glycerol-3-phosphate 3-phosphatidyltransferase, mitochondrial (PGS1, Q32NB8); Phosphatidylglycerophosphatase and protein-tyrosine phosphatase 1 (PTPMT1, Q8WUK0); Cardiolipin synthase (CRLS1, Q9UJA2); Glycerol-3-phosphate acyltransferase

## Genes in the diagram
GPAM

## Metabolites
CDP-DG(12:0/12:0); CDP-DG(14:0/24:0); CL(12:0/12:0/14:0/24:0); Coenzyme A; Cytidine monophosphate; Cytidine triphosphate; Dihydroxyacetone phosphate; Glycerol 3-phosphate; Hydrogen Ion; Lauroyl-CoA; LysoPA(12:0/0:0); NAD; NADH; PA(12:0/12:0); PG(16:0/16:0); PGP(12:0/12:0); Phosphate; Pyrophosphate; Water

## References
PMID 16678169, PMID 21173190, PMID 22409430, PMID 16460752, PMID 24549054, PMID 7772607, PMID 14702039, PMID 17974005